Galactose metabolism in Yarrowia lipolytica
Subsystem of Genome-scale model of Yarrowia lipolytica W29 (yhong075-sketch/iyali26_gem), a genome-scale metabolic model of Yarrowia lipolytica. It holds 5 reactions and 4 genes.

reaction | equation | compartment | EC | gene rule | PMID
galactokinase | ATP + D-galactose => 2 H+_p+1 + ADP + alpha-D-galactose 1-phosphate | cytoplasm | 2.7.1.6 | YALI1_C18258g | -
galactose-1-phosphate uridylyltransferase | 2 H+_p+1 + UTP + alpha-D-galactose 1-phosphate => diphosphate + UDP-D-galactose | cytoplasm | 2.7.7.10, 2.7.7.64, 2.7.7.9 | YALI1_F31405g | -
UDPglucose 4-epimerase | UDP-D-glucose <=> UDP-D-galactose | cytoplasm | 5.1.3.2 | COBRAProtein655 | -
UDPglucose--hexose-1-phosphate uridylyltransferase | UDP-D-glucose + alpha-D-galactose 1-phosphate <=> UDP-D-galactose + D-glucose 1-phosphate | cytoplasm | 2.7.7.12 | YALI1_F31405g | -
UTP-glucose-1-phosphate uridylyltransferase | H+_p+1 + UTP + D-glucose 1-phosphate <=> UDP-D-glucose + diphosphate | cytoplasm | 2.7.7.9 | YALI1_A02775g | -

Genes: YALI1_C18258g, YALI1_F31405g, COBRAProtein655, YALI1_A02775g